AGORA2 Salmonella enterica subsp enterica serovar Enteritidis str CVM 56 3991: genome-scale metabolic model of Salmonella enterica subsp enterica serovar Enteritidis str CVM 56 3991 (version 2.01)
AGORA2 reconstructs the metabolism of human-associated microbes: drafts from KBase/ModelSEED refined with the DEMETER pipeline (Heinken et al. 2023, PMID 36658342).

The model has 1869 reactions, 1537 metabolites and 948 genes. Metabolites by compartment: cytosol 1161, extracellular space 188, periplasm 188.

Subsystems (reactions, genes):
- Transport, periplasmatic: 406, 0
- Exchange/demand reaction: 206, 102
- Glycerophospholipid metabolism: 176, 25
- Fatty acid synthesis: 127, 8
- Nucleotide interconversion: 75, 43
- Vitamin B12 metabolism: 36, 28
- Glycolysis/gluconeogenesis: 35, 36
- Cell wall biosynthesis: 35, 23
- Arginine and proline metabolism: 33, 32
- Valine, leucine, and isoleucine metabolism: 31, 33
- Reactions with no subsystem: 31, 18
- Lipopolysaccharide biosynthesis: 30, 24
- Pentose phosphate pathway: 28, 30
- Pyruvate metabolism: 24, 33
- Ubiquinone and other terpenoid-quinone biosynthesis: 23, 18
- Folate metabolism: 23, 18
- Pyrimidine synthesis: 23, 17
- Citric acid cycle: 22, 34
- Starch and sucrose metabolism: 21, 14
- Methionine and cysteine metabolism: 20, 22
- Fructose and mannose metabolism: 19, 20
- Peptide metabolism: 18, 7
- Glycine, serine, alanine, and threonine metabolism: 18, 24
- NAD metabolism: 18, 18
- Biotin metabolism: 17, 9
- Histidine metabolism: 17, 15
- Pentose and glucuronate interconversions: 16, 18
- Aminosugar metabolism: 16, 16
- Lysine metabolism: 15, 12
- Terpenoid backbone biosynthesis: 15, 9
- Tyrosine metabolism: 14, 17
- Vitamin B6 metabolism: 13, 13
- Purine catabolism: 13, 13
- Purine synthesis: 13, 12
- Thiamine metabolism: 13, 14
- Vitamin B2 metabolism: 13, 14
- CoA synthesis: 12, 11
- Pyrimidine catabolism: 12, 9
- Propanoate metabolism: 11, 17
- Drug metabolism: 11, 2
- Phenylalanine metabolism: 11, 21
- Glyoxylate and dicarboxylate metabolism: 11, 22
- Butanoate metabolism: 10, 10
- Fatty acid oxidation: 10, 7
- Alanine and aspartate metabolism: 10, 17
- Glutamate metabolism: 9, 13
- Tryptophan metabolism: 9, 12
- Heme synthesis: 9, 8
- Galactose metabolism: 9, 10
- Glutathione metabolism: 8, 12
- Urea cycle: 7, 10
- Ascorbate and aldarate metabolism: 6, 4
- Sulfur metabolism: 6, 8
- Unassigned: 6, 12
- Others: 5, 6
- Beta-alanine metabolism: 4, 3
- Nucleotide salvage pathway: 4, 4
- Cholesterol metabolism: 4, 3
- Tetrahydrobiopterin metabolism: 3, 2
- Plant polysaccharide degradation: 3, 1
- Inositol phosphate metabolism: 3, 1
- Nitrogen metabolism: 3, 2
- ROS detoxification: 3, 7
- Biosynthesis of siderophore group nonribosomal peptides: 2, 2
- Nucleotide sugar metabolism: 2, 5
- tRNA Charging: 2, 2
- Carbon fixation pathways in prokaryotes: 1, 2
- Phosphonate and phosphinate metabolism: 1, 1
- Aminobenzoate degradation: 1, 2
- Transport, extracellular: 1, 0
- Miscellaneous: 1, 2
- Squalene and cholesterol synthesis: 1, 1
- Aminophosphonate metabolism: 1, 1
- Oxidative phosphorylation: 1, 1
- Lipoate metabolism: 1, 2
- Selenoamino acid metabolism: 1, 1
- Naphthalene degradation: 1, 1